Vitamin B6 metabolism in an organism or community that the file does not name
Subsystem of bin35.mdl (vicru93/Community-scale-metabolic-modelling-in-AD), a genome-scale metabolic model of an organism or community that the file does not name. It holds 5 reactions and 10 genes.
The model file names no subsystems; reactions are grouped by the subsystem or pathway that their identifiers have in BiGG, VMH, KEGG or MetaCyc, so a group may be only a fragment of its pathway.

- H2O + O2 + Pyridoxamine phosphate → NH3 + Pyridoxal phosphate + H2O2 in the cytosol. Pyridoxamine-5'-phosphate:oxygen oxidoreductase (deaminating) (EC 1.4.3.5), encoded by bin35_IDBA_re-assembly_contigs.fa_assembly.RAST.CDS.2499 and bin35_IDBA_re-assembly_contigs.fa_assembly.RAST.CDS.2499_mRNA.
- H2O + 4-(Phosphonooxy)-threonine → Phosphate + 4-Hydroxy-L-threonine in the cytosol. O-Phospho-4-hydroxy-L-threonine phospho-lyase (adding water) (EC 4.2.3.1), encoded by bin35_IDBA_re-assembly_contigs.fa_assembly.RAST.CDS.2234 and bin35_IDBA_re-assembly_contigs.fa_assembly.RAST.CDS.2234_mRNA.
- L-Glutamine + Glyceraldehyde3-phosphate + D-Ribulose5-phosphate → 3 H2O + Phosphate + Pyridoxal phosphate + L-Glutamate + H+ in the cytosol. Pyridoxal 5-phosphate synthase, encoded by bin35_IDBA_re-assembly_contigs.fa_assembly.RAST.CDS.534_mRNA and bin35_IDBA_re-assembly_contigs.fa_assembly.RAST.CDS.534 and bin35_IDBA_re-assembly_contigs.fa_assembly.RAST.CDS.535 and bin35_IDBA_re-assembly_contigs.fa_assembly.RAST.CDS.535_mRNA.
- 2-Oxoglutarate + 4-(Phosphonooxy)-threonine ⇌ L-Glutamate + 2-Oxo-3-hydroxy-4-phosphobutanoate in the cytosol. O-Phospho-4-hydroxy-L-threonine:2-oxoglutarate aminotransferase (EC 2.6.1.52), encoded by bin35_IDBA_re-assembly_contigs.fa_assembly.RAST.CDS.97_mRNA and bin35_IDBA_re-assembly_contigs.fa_assembly.RAST.CDS.97.
- O2 + Pyridoxine phosphate → Pyridoxal phosphate + H2O2 in the cytosol. Pyridoxine 5-phosphate:oxygen oxidoreductase (deaminating) (EC 1.4.3.5), encoded by bin35_IDBA_re-assembly_contigs.fa_assembly.RAST.CDS.2499 and bin35_IDBA_re-assembly_contigs.fa_assembly.RAST.CDS.2499_mRNA.

Genes: bin35_IDBA_re-assembly_contigs.fa_assembly.RAST.CDS.2499, bin35_IDBA_re-assembly_contigs.fa_assembly.RAST.CDS.2499_mRNA, bin35_IDBA_re-assembly_contigs.fa_assembly.RAST.CDS.2234, bin35_IDBA_re-assembly_contigs.fa_assembly.RAST.CDS.2234_mRNA, bin35_IDBA_re-assembly_contigs.fa_assembly.RAST.CDS.534_mRNA, bin35_IDBA_re-assembly_contigs.fa_assembly.RAST.CDS.534, bin35_IDBA_re-assembly_contigs.fa_assembly.RAST.CDS.535, bin35_IDBA_re-assembly_contigs.fa_assembly.RAST.CDS.535_mRNA, bin35_IDBA_re-assembly_contigs.fa_assembly.RAST.CDS.97_mRNA, bin35_IDBA_re-assembly_contigs.fa_assembly.RAST.CDS.97